Pathway: Biosynthesis of amino acids - Campylobacter coli OR12
KEGG pathway ccoo01230
Organism: Campylobacter coli OR12 (Prokaryotes > Bacteria > Campylobacterota > Campylobacter)
Projected from a reference pathway through KEGG orthologs, so not all of it need apply to this organism.
Class: Pathway map

[Valine/isoleucine biosynthesis, pyruvate => valine / 2-oxobutanoate => isoleucine (module M00019, complete in this genome)]
(1) Pyruvate => (S)-2-Acetolactate. (S)-2-Acetolactate + CO2 <=> 2 Pyruvate (R00226, EC 2.2.1.6). Catalysed by acetolactate synthase I/II/III large subunit: ilvB (ATE51_01010); acetolactate synthase I/III small subunit: ilvH (ATE51_01012).
(2) (S)-2-Acetolactate <=> 3-Hydroxy-3-methyl-2-oxobutanoic acid (R05071, EC 1.1.1.86). Catalysed by ketol-acid reductoisomerase: ilvC (ATE51_02328).
(3) 3-Hydroxy-3-methyl-2-oxobutanoic acid => (R)-2,3-Dihydroxy-3-methylbutanoate. (R)-2,3-Dihydroxy-3-methylbutanoate + NADP+ <=> 3-Hydroxy-3-methyl-2-oxobutanoic acid + NADPH + H+ (R04440, EC 1.1.1.86). Catalysed by ketol-acid reductoisomerase: ilvC.
* Alternative to steps 2-3: (S)-2-Acetolactate => (R)-2,3-Dihydroxy-3-methylbutanoate. (R)-2,3-Dihydroxy-3-methylbutanoate + NADP+ <=> (S)-2-Acetolactate + NADPH + H+ (R04439, EC 1.1.1.86). Catalysed by ketol-acid reductoisomerase: ilvC.
(4) (R)-2,3-Dihydroxy-3-methylbutanoate => 3-Methyl-2-oxobutanoic acid. (R)-2,3-Dihydroxy-3-methylbutanoate <=> 3-Methyl-2-oxobutanoic acid + H2O (R04441, EC 4.2.1.9). Catalysed by dihydroxy-acid dehydratase: ilvD (ATE51_00030).
(5) 3-Methyl-2-oxobutanoic acid <=> L-Valine. L-Valine + 2-Oxoglutarate <=> 3-Methyl-2-oxobutanoic acid + L-Glutamate (R01214, EC 2.6.1.42). Catalysed by branched-chain amino acid aminotransferase: ilvE (ATE51_03706).
(6) New starting compound: 2-Oxobutanoate => (S)-2-Aceto-2-hydroxybutanoate. Pyruvate + 2-Oxobutanoate <=> (S)-2-Aceto-2-hydroxybutanoate + CO2 (R08648, EC 2.2.1.6). Catalysed by acetolactate synthase I/II/III large subunit: ilvB; acetolactate synthase I/III small subunit: ilvH.
(7) (S)-2-Aceto-2-hydroxybutanoate <=> (R)-3-Hydroxy-3-methyl-2-oxopentanoate (R05069, EC 1.1.1.86). Catalysed by ketol-acid reductoisomerase: ilvC.
(8) (R)-3-Hydroxy-3-methyl-2-oxopentanoate => (R)-2,3-Dihydroxy-3-methylpentanoate. (R)-2,3-Dihydroxy-3-methylpentanoate + NADP+ <=> (R)-3-Hydroxy-3-methyl-2-oxopentanoate + NADPH + H+ (R05068, EC 1.1.1.86). Catalysed by ketol-acid reductoisomerase: ilvC.
(9) (R)-2,3-Dihydroxy-3-methylpentanoate => (S)-3-Methyl-2-oxopentanoic acid. (R)-2,3-Dihydroxy-3-methylpentanoate <=> (S)-3-Methyl-2-oxopentanoic acid + H2O (R05070, EC 4.2.1.9). Catalysed by dihydroxy-acid dehydratase: ilvD.
(10) (S)-3-Methyl-2-oxopentanoic acid <=> L-Isoleucine. L-Isoleucine + 2-Oxoglutarate <=> (S)-3-Methyl-2-oxopentanoic acid + L-Glutamate (R02199, EC 2.6.1.42). Catalysed by branched-chain amino acid aminotransferase: ilvE.

[Lysine biosynthesis, succinyl-DAP pathway, aspartate => lysine (module M00016, complete in this genome)]
(1) L-Aspartate => 4-Phospho-L-aspartate. ATP + L-Aspartate <=> ADP + 4-Phospho-L-aspartate (R00480, EC 2.7.2.4). Catalysed by aspartate kinase: lysC (ATE51_01026).
(2) 4-Phospho-L-aspartate => L-Aspartate 4-semialdehyde. L-Aspartate 4-semialdehyde + Orthophosphate + NADP+ <=> 4-Phospho-L-aspartate + NADPH + H+ (R02291, EC 1.2.1.11). Catalysed by aspartate-semialdehyde dehydrogenase: asd (ATE51_01574).
(3) L-Aspartate 4-semialdehyde => (2S,4S)-4-Hydroxy-2,3,4,5-tetrahydrodipicolinate. L-Aspartate 4-semialdehyde + Pyruvate <=> (2S,4S)-4-Hydroxy-2,3,4,5-tetrahydrodipicolinate + H2O (R10147, EC 4.3.3.7). Catalysed by 4-hydroxy-tetrahydrodipicolinate synthase: dapA_1 (ATE51_02032).
(4) (2S,4S)-4-Hydroxy-2,3,4,5-tetrahydrodipicolinate => 2,3,4,5-Tetrahydrodipicolinate. 2,3,4,5-Tetrahydrodipicolinate + NAD+ + H2O <=> (2S,4S)-4-Hydroxy-2,3,4,5-tetrahydrodipicolinate + NADH + H+ (R04198, EC 1.17.1.8). Catalysed by 4-hydroxy-tetrahydrodipicolinate reductase: dapB (ATE51_03926). Alternatively: 2,3,4,5-Tetrahydrodipicolinate + NADP+ + H2O <=> (2S,4S)-4-Hydroxy-2,3,4,5-tetrahydrodipicolinate + NADPH + H+ (R04199, EC 1.17.1.8). Catalysed by 4-hydroxy-tetrahydrodipicolinate reductase: dapB.
(5) 2,3,4,5-Tetrahydrodipicolinate => N-Succinyl-2-L-amino-6-oxoheptanedioate. Succinyl-CoA + 2,3,4,5-Tetrahydrodipicolinate + H2O <=> CoA + N-Succinyl-2-L-amino-6-oxoheptanedioate (R04365, EC 2.3.1.117). Catalysed by 2,3,4,5-tetrahydropyridine-2,6-dicarboxylate N-succinyltransferase: dapD (ATE51_00336).
(6) N-Succinyl-2-L-amino-6-oxoheptanedioate => N-Succinyl-LL-2,6-diaminoheptanedioate. N-Succinyl-LL-2,6-diaminoheptanedioate + 2-Oxoglutarate <=> N-Succinyl-2-L-amino-6-oxoheptanedioate + L-Glutamate (R04475, EC 2.6.1.17). Catalysed by acetylornithine/N-succinyldiaminopimelate aminotransferase: argD (ATE51_03894).
(7) N-Succinyl-LL-2,6-diaminoheptanedioate => LL-2,6-Diaminoheptanedioate. N-Succinyl-LL-2,6-diaminoheptanedioate + H2O <=> Succinate + LL-2,6-Diaminoheptanedioate (R02734, EC 3.5.1.18). Catalysed by succinyl-diaminopimelate desuccinylase: dapE (ATE51_01522).
(8) LL-2,6-Diaminoheptanedioate <=> meso-2,6-Diaminoheptanedioate (R02735, EC 5.1.1.7). Catalysed by diaminopimelate epimerase: dapF (ATE51_00514).
(9) meso-2,6-Diaminoheptanedioate => L-Lysine. meso-2,6-Diaminoheptanedioate <=> L-Lysine + CO2 (R00451, EC 4.1.1.20). Catalysed by diaminopimelate decarboxylase: lysA (ATE51_03588).

[Histidine biosynthesis, PRPP => histidine (module M00026, complete in this genome)]
(1) 5-Phospho-alpha-D-ribose 1-diphosphate => 1-(5-Phospho-D-ribosyl)-ATP. 1-(5-Phospho-D-ribosyl)-ATP + Diphosphate <=> ATP + 5-Phospho-alpha-D-ribose 1-diphosphate (R01071, EC 2.4.2.17). Catalysed by ATP phosphoribosyltransferase: hisG (ATE51_00352).
(2) 1-(5-Phospho-D-ribosyl)-ATP => Phosphoribosyl-AMP. 1-(5-Phospho-D-ribosyl)-ATP + H2O <=> Phosphoribosyl-AMP + Diphosphate (R04035, EC 3.6.1.31). Catalysed by phosphoribosyl-AMP cyclohydrolase / phosphoribosyl-ATP pyrophosphohydrolase: hisE (ATE51_00340).
(3) Phosphoribosyl-AMP => 5-(5-Phospho-D-ribosylaminoformimino)-1-(5-phosphoribosyl)-imidazole-4-carboxamide. Phosphoribosyl-AMP + H2O <=> 5-(5-Phospho-D-ribosylaminoformimino)-1-(5-phosphoribosyl)-imidazole-4-carboxamide (R04037, EC 3.5.4.19). Catalysed by phosphoribosyl-AMP cyclohydrolase / phosphoribosyl-ATP pyrophosphohydrolase: hisE.
(4) 5-(5-Phospho-D-ribosylaminoformimino)-1-(5-phosphoribosyl)-imidazole-4-carboxamide <=> N-(5'-Phospho-D-1'-ribulosylformimino)-5-amino-1-(5''-phospho-D-ribosyl)-4-imidazolecarboxamide (R04640, EC 5.3.1.16). Catalysed by phosphoribosylformimino-5-aminoimidazole carboxamide ribotide isomerase: hisA (ATE51_00344).
(5) N-(5'-Phospho-D-1'-ribulosylformimino)-5-amino-1-(5''-phospho-D-ribosyl)-4-imidazolecarboxamide => D-erythro-1-(Imidazol-4-yl)glycerol 3-phosphate. N-(5'-Phospho-D-1'-ribulosylformimino)-5-amino-1-(5''-phospho-D-ribosyl)-4-imidazolecarboxamide + L-Glutamine <=> D-erythro-1-(Imidazol-4-yl)glycerol 3-phosphate + 1-(5'-Phosphoribosyl)-5-amino-4-imidazolecarboxamide + L-Glutamate (R04558, EC 4.3.2.10). Catalysed by imidazole glycerol-phosphate synthase subunit HisF: hisF_1 (ATE51_00342), hisF_2 (ATE51_00936); imidazole glycerol-phosphate synthase subunit HisH: hisH2 (ATE51_00346), hisH1 (ATE51_00934).
(6) D-erythro-1-(Imidazol-4-yl)glycerol 3-phosphate => 3-(Imidazol-4-yl)-2-oxopropyl phosphate. D-erythro-1-(Imidazol-4-yl)glycerol 3-phosphate <=> 3-(Imidazol-4-yl)-2-oxopropyl phosphate + H2O (R03457, EC 4.2.1.19). Catalysed by imidazoleglycerol-phosphate dehydratase / histidinol-phosphatase: hisB (ATE51_00348).
(7) 3-(Imidazol-4-yl)-2-oxopropyl phosphate => L-Histidinol phosphate. L-Histidinol phosphate + 2-Oxoglutarate <=> 3-(Imidazol-4-yl)-2-oxopropyl phosphate + L-Glutamate (R03243, EC 2.6.1.9). Catalysed by histidinol-phosphate aminotransferase: hisC (ATE51_03582).
(8) L-Histidinol phosphate => L-Histidinol. L-Histidinol phosphate + H2O <=> L-Histidinol + Orthophosphate (R03013, EC 3.1.3.15). Catalysed by imidazoleglycerol-phosphate dehydratase / histidinol-phosphatase: hisB.
(9) L-Histidinol => L-Histidinal. L-Histidinol + NAD+ <=> L-Histidinal + NADH + H+ (R03012, EC 1.1.1.23). Catalysed by histidinol dehydrogenase: hisD (ATE51_00350).
(10) L-Histidinal => L-Histidine. L-Histidinal + H2O + NAD+ <=> L-Histidine + NADH + H+ (R01163, EC 1.1.1.23). Catalysed by histidinol dehydrogenase: hisD.

[Shikimate pathway, phosphoenolpyruvate + erythrose-4P => chorismate (module M00022, complete in this genome)]
(1) Phosphoenolpyruvate + D-Erythrose 4-phosphate => 2-Dehydro-3-deoxy-D-arabino-heptonate 7-phosphate. Phosphoenolpyruvate + D-Erythrose 4-phosphate + H2O <=> 2-Dehydro-3-deoxy-D-arabino-heptonate 7-phosphate + Orthophosphate (R01826, EC 2.5.1.54). Catalysed by 3-deoxy-7-phosphoheptulonate synthase: aroH (ATE51_02190).
(2) 2-Dehydro-3-deoxy-D-arabino-heptonate 7-phosphate => 3-Dehydroquinate. 2-Dehydro-3-deoxy-D-arabino-heptonate 7-phosphate <=> 3-Dehydroquinate + Orthophosphate (R03083, EC 4.2.3.4). Catalysed by 3-dehydroquinate synthase: aroB (ATE51_01612).
(3) 3-Dehydroquinate => 3-Dehydroshikimate. 3-Dehydroquinate <=> 3-Dehydroshikimate + H2O (R03084, EC 4.2.1.10). Catalysed by 3-dehydroquinate dehydratase II: aroQ (ATE51_00138).
(4) 3-Dehydroshikimate => Shikimate. Shikimate + NADP+ <=> 3-Dehydroshikimate + NADPH + H+ (R02413, EC 1.1.1.25). Catalysed by shikimate dehydrogenase: aroE (ATE51_03404).
(5) Shikimate => Shikimate 3-phosphate. ATP + Shikimate <=> ADP + Shikimate 3-phosphate (R02412, EC 2.7.1.71). Catalysed by shikimate kinase: aroK (ATE51_03440).
(6) Shikimate 3-phosphate => 5-O-(1-Carboxyvinyl)-3-phosphoshikimate. Phosphoenolpyruvate + Shikimate 3-phosphate <=> Orthophosphate + 5-O-(1-Carboxyvinyl)-3-phosphoshikimate (R03460, EC 2.5.1.19). Catalysed by 3-phosphoshikimate 1-carboxyvinyltransferase: aroA (ATE51_01756).
(7) 5-O-(1-Carboxyvinyl)-3-phosphoshikimate => Chorismate. 5-O-(1-Carboxyvinyl)-3-phosphoshikimate <=> Chorismate + Orthophosphate (R01714, EC 4.2.3.5). Catalysed by chorismate synthase: aroC (ATE51_00250).

[Tryptophan biosynthesis, chorismate => tryptophan (module M00023, complete in this genome)]
(1) Chorismate => Anthranilate. Chorismate + Ammonia <=> Anthranilate + Pyruvate + H2O (R00985, EC 4.1.3.27). Catalysed by anthranilate synthase component I: trpE (ATE51_03522); anthranilate synthase/phosphoribosyltransferase: trpGD (ATE51_03520). Alternatively: Chorismate + L-Glutamine <=> Anthranilate + Pyruvate + L-Glutamate (R00986, EC 4.1.3.27). Catalysed by anthranilate synthase component I: trpE; anthranilate synthase/phosphoribosyltransferase: trpGD.
(2) Anthranilate => N-(5-Phospho-D-ribosyl)anthranilate. N-(5-Phospho-D-ribosyl)anthranilate + Diphosphate <=> Anthranilate + 5-Phospho-alpha-D-ribose 1-diphosphate (R01073, EC 2.4.2.18). Catalysed by anthranilate synthase/phosphoribosyltransferase: trpGD.
(3) N-(5-Phospho-D-ribosyl)anthranilate <=> 1-(2-Carboxyphenylamino)-1-deoxy-D-ribulose 5-phosphate (R03509, EC 5.3.1.24). Catalysed by phosphoribosylanthranilate isomerase: trpC_2 (ATE51_03518).
(4) 1-(2-Carboxyphenylamino)-1-deoxy-D-ribulose 5-phosphate => Indoleglycerol phosphate. 1-(2-Carboxyphenylamino)-1-deoxy-D-ribulose 5-phosphate <=> Indoleglycerol phosphate + CO2 + H2O (R03508, EC 4.1.1.48). Catalysed by indole-3-glycerol phosphate synthase: trpC_1 (ATE51_03206).
(5) Indoleglycerol phosphate => L-Tryptophan. L-Serine + Indoleglycerol phosphate <=> L-Tryptophan + D-Glyceraldehyde 3-phosphate + H2O (R02722, EC 4.2.1.20). Catalysed by tryptophan synthase alpha chain: trpA (ATE51_03514); tryptophan synthase beta chain: trpB (ATE51_03516).

[Glycolysis, core module involving three-carbon compounds (module M00002, complete in this genome)]
(1) Glycerone phosphate <=> D-Glyceraldehyde 3-phosphate. D-Glyceraldehyde 3-phosphate <=> Glycerone phosphate (R01015, EC 5.3.1.1). Catalysed by triosephosphate isomerase (TIM): tpiA (ATE51_00762).
(2) D-Glyceraldehyde 3-phosphate <=> 3-Phospho-D-glyceroyl phosphate. D-Glyceraldehyde 3-phosphate + Orthophosphate + NAD+ <=> 3-Phospho-D-glyceroyl phosphate + NADH + H+ (R01061, EC 1.2.1.12). Catalysed by glyceraldehyde 3-phosphate dehydrogenase (phosphorylating): gap (ATE51_00758).
(3) 3-Phospho-D-glyceroyl phosphate <=> 3-Phospho-D-glycerate. ATP + 3-Phospho-D-glycerate <=> ADP + 3-Phospho-D-glyceroyl phosphate (R01512, EC 2.7.2.3). Catalysed by phosphoglycerate kinase: pgk (ATE51_00760).
(4) 3-Phospho-D-glycerate <=> 2-Phospho-D-glycerate. 2-Phospho-D-glycerate <=> 3-Phospho-D-glycerate (R01518, EC 5.4.2.11, 5.4.2.12). Catalysed by 2,3-bisphosphoglycerate-dependent phosphoglycerate mutase: ATE51_02782; 2,3-bisphosphoglycerate-independent phosphoglycerate mutase: gpmI (ATE51_03344).
(5) 2-Phospho-D-glycerate <=> Phosphoenolpyruvate. 2-Phospho-D-glycerate <=> Phosphoenolpyruvate + H2O (R00658, EC 4.2.1.11). Catalysed by enolase 1/2/3: eno (ATE51_04290).
(6) Phosphoenolpyruvate => Pyruvate. ATP + Pyruvate <=> ADP + Phosphoenolpyruvate (R00200, EC 2.7.1.40). Catalysed by pyruvate kinase: pyk (ATE51_03430).

[Threonine biosynthesis, aspartate => homoserine => threonine (module M00018, complete in this genome)]
(1) L-Aspartate => 4-Phospho-L-aspartate. Reaction R00480 (lysC), as in step 1 of module M00016.
(2) 4-Phospho-L-aspartate => L-Aspartate 4-semialdehyde. Reaction R02291 (asd), as in step 2 of module M00016.
(3) L-Aspartate 4-semialdehyde => L-Homoserine. L-Homoserine + NAD+ <=> L-Aspartate 4-semialdehyde + NADH + H+ (R01773, EC 1.1.1.3). Catalysed by homoserine dehydrogenase: hom (ATE51_03952). Alternatively: L-Homoserine + NADP+ <=> L-Aspartate 4-semialdehyde + NADPH + H+ (R01775, EC 1.1.1.3). Catalysed by homoserine dehydrogenase: hom.
(4) L-Homoserine => O-Phospho-L-homoserine. ATP + L-Homoserine <=> ADP + O-Phospho-L-homoserine (R01771, EC 2.7.1.39). Catalysed by homoserine kinase: thrB (ATE51_04194).
(5) O-Phospho-L-homoserine => L-Threonine. O-Phospho-L-homoserine + H2O <=> L-Threonine + Orthophosphate (R01466, EC 4.2.3.1). Catalysed by threonine synthase: thrC (ATE51_02020).

[Pentose phosphate pathway, non-oxidative phase, fructose-6P => ribose-5P (module M00007, complete in this genome)]
(1) D-Fructose 6-phosphate + D-Glyceraldehyde 3-phosphate <=> D-Erythrose 4-phosphate + D-Xylulose 5-phosphate (R01067, EC 2.2.1.1). Catalysed by transketolase: tktA (ATE51_00228).
(2) D-Erythrose 4-phosphate + D-Fructose 6-phosphate <=> Sedoheptulose 7-phosphate + D-Glyceraldehyde 3-phosphate. Sedoheptulose 7-phosphate + D-Glyceraldehyde 3-phosphate <=> D-Erythrose 4-phosphate + D-Fructose 6-phosphate (R08575, EC 2.2.1.2). Catalysed by transaldolase: tal (ATE51_03666).
(3) Sedoheptulose 7-phosphate + D-Glyceraldehyde 3-phosphate <=> D-Ribose 5-phosphate + D-Xylulose 5-phosphate (R01641, EC 2.2.1.1). Catalysed by transketolase: tktA.
(4) D-Xylulose 5-phosphate <=> D-Ribulose 5-phosphate. D-Ribulose 5-phosphate <=> D-Xylulose 5-phosphate (R01529, EC 5.1.3.1). Catalysed by ribulose-phosphate 3-epimerase: rpe (ATE51_03312).
(5) D-Ribulose 5-phosphate <=> D-Ribose 5-phosphate. D-Ribose 5-phosphate <=> D-Ribulose 5-phosphate (R01056, EC 5.3.1.6). Catalysed by ribose 5-phosphate isomerase B: rpiB (ATE51_01700).

[Serine biosynthesis, glycerate-3P => serine (module M00020, complete in this genome)]
(1) 3-Phospho-D-glycerate <=> 3-Phosphonooxypyruvate. 3-Phospho-D-glycerate + NAD+ <=> 3-Phosphonooxypyruvate + NADH + H+ (R01513, EC 1.1.1.95). Catalysed by D-3-phosphoglycerate dehydrogenase / 2-oxoglutarate reductase: serA_2 (ATE51_01764).
(2) 3-Phosphonooxypyruvate <=> O-Phospho-L-serine. O-Phospho-L-serine + 2-Oxoglutarate <=> 3-Phosphonooxypyruvate + L-Glutamate (R04173, EC 2.6.1.52). Catalysed by phosphoserine aminotransferase: serC (ATE51_03558).
(3) O-Phospho-L-serine => L-Serine. O-Phospho-L-serine + H2O <=> L-Serine + Orthophosphate (R00582, EC 3.1.3.3). Catalysed by phosphoserine phosphatase: serB (ATE51_03664).

[Citrate cycle, first carbon oxidation, oxaloacetate => 2-oxoglutarate (module M00010, complete in this genome)]
(1) Oxaloacetate + Acetyl-CoA => Citrate. Citrate + CoA <=> Acetyl-CoA + H2O + Oxaloacetate (R00351, EC 2.3.3.1, 2.3.3.5). Catalysed by citrate synthase: gltA (ATE51_04306); 2-methylcitrate synthase: prpC (ATE51_03682).
(2) Citrate => Isocitrate. Citrate <=> cis-Aconitate + H2O (R01325, EC 4.2.1.3). Catalysed by aconitate hydratase 2 / 2-methylisocitrate dehydratase: acnB (ATE51_01972). Then: Isocitrate <=> cis-Aconitate + H2O (R01900, EC 4.2.1.3). Catalysed by aconitate hydratase 2 / 2-methylisocitrate dehydratase: acnB. Alternatively: Citrate <=> Isocitrate (R01324, EC 4.2.1.3). Catalysed by aconitate hydratase 2 / 2-methylisocitrate dehydratase: acnB.
(3) Isocitrate => 2-Oxoglutarate. Isocitrate + NADP+ <=> Oxalosuccinate + NADPH + H+ (R01899, EC 1.1.1.42). Catalysed by isocitrate dehydrogenase: icd2 (ATE51_03146). Then: Oxalosuccinate <=> 2-Oxoglutarate + CO2 (R00268, EC 1.1.1.42). Catalysed by isocitrate dehydrogenase: icd2. Alternatively: Isocitrate + NADP+ <=> 2-Oxoglutarate + CO2 + NADPH + H+ (R00267, EC 1.1.1.42). Catalysed by isocitrate dehydrogenase: icd2.

[Proline biosynthesis, glutamate => proline (module M00015, complete in this genome)]
(1) L-Glutamate => L-Glutamyl 5-phosphate. ATP + L-Glutamate <=> ADP + L-Glutamyl 5-phosphate (R00239, EC 2.7.2.11). Catalysed by glutamate 5-kinase: proB (ATE51_04272).
(2) L-Glutamyl 5-phosphate => L-Glutamate 5-semialdehyde. L-Glutamate 5-semialdehyde + Orthophosphate + NADP+ <=> L-Glutamyl 5-phosphate + NADPH + H+ (R03313, EC 1.2.1.41). Catalysed by glutamate-5-semialdehyde dehydrogenase: proA (ATE51_03102).
(3) L-Glutamate 5-semialdehyde => (S)-1-Pyrroline-5-carboxylate. L-Glutamate 5-semialdehyde <=> (S)-1-Pyrroline-5-carboxylate + H2O (R03314). Non-enzymatic.
(4) (S)-1-Pyrroline-5-carboxylate => L-Proline. L-Proline + NADP+ <=> (S)-1-Pyrroline-5-carboxylate + NADPH + H+ (R01251, EC 1.5.1.2). Catalysed by pyrroline-5-carboxylate reductase: proC (ATE51_01452).

[Arginine biosynthesis, ornithine => arginine (module M00844, complete in this genome)]
(1) Carbamoyl phosphate + L-Ornithine => L-Citrulline. Carbamoyl phosphate + L-Ornithine <=> Orthophosphate + L-Citrulline (R01398, EC 2.1.3.3). Catalysed by ornithine carbamoyltransferase: argF (ATE51_01640).
(2) L-Citrulline + L-Aspartate => N-(L-Arginino)succinate. ATP + L-Citrulline + L-Aspartate <=> AMP + Diphosphate + N-(L-Arginino)succinate (R01954, EC 6.3.4.5). Catalysed by argininosuccinate synthase: argG (ATE51_02272).
(3) N-(L-Arginino)succinate => L-Arginine + Fumarate. N-(L-Arginino)succinate <=> Fumarate + L-Arginine (R01086, EC 4.3.2.1). Catalysed by argininosuccinate lyase: argH1 (ATE51_01688).

[Cysteine biosynthesis, serine => cysteine (module M00021, complete in this genome)]
(1) L-Serine => O-Acetyl-L-serine. L-Serine + Acetyl-CoA <=> O-Acetyl-L-serine + CoA (R00586, EC 2.3.1.30). Catalysed by serine O-acetyltransferase: cysE (ATE51_02122).
(2) O-Acetyl-L-serine + Hydrogen sulfide => L-Cysteine. O-Acetyl-L-serine + Hydrogen sulfide <=> L-Cysteine + Acetate (R00897, EC 2.5.1.47). Catalysed by cysteine synthase: cysK (ATE51_01724).

[Methionine biosynthesis, aspartate => homoserine => methionine (module M00017, partly present)]
(1) L-Aspartate => 4-Phospho-L-aspartate. Reaction R00480 (lysC), as in step 1 of module M00016.
(2) 4-Phospho-L-aspartate => L-Aspartate 4-semialdehyde. Reaction R02291 (asd), as in step 2 of module M00016.
(3) L-Aspartate 4-semialdehyde => L-Homoserine. Reaction R01773 (hom), as in step 3 of module M00018. Alternatively: Reaction R01775 (hom), as in step 3 of module M00018.
(4) L-Homoserine => O-Succinyl-L-homoserine. Succinyl-CoA + L-Homoserine <=> CoA + O-Succinyl-L-homoserine (R01777, EC 2.3.1.46). Catalysed by homoserine O-succinyltransferase/O-acetyltransferase: metA (ATE51_04402).
(5) O-Succinyl-L-homoserine => L-Cystathionine. Reaction R03260. No gene is listed for this step.
(6) From the product of step 3: L-Homoserine => O-Phospho-L-homoserine. Reaction R01771 (thrB), as in step 4 of module M00018.
(7) O-Phospho-L-homoserine => L-Cystathionine. Reaction R13363. No gene is listed for this step.
(8) L-Cystathionine => L-Homocysteine. L-Cystathionine + H2O <=> L-Homocysteine + Ammonia + Pyruvate (R01286, EC 4.4.1.13). Catalysed by cysteine-S-conjugate beta-lyase: metC (ATE51_00780).
(9) L-Homocysteine => L-Methionine. 5-Methyltetrahydropteroyltri-L-glutamate + L-Homocysteine <=> Tetrahydropteroyltri-L-glutamate + L-Methionine (R04405, EC 2.1.1.14). Catalysed by 5-methyltetrahydropteroyltriglutamate--homocysteine methyltransferase: metE (ATE51_01204).

[Arginine biosynthesis, glutamate => acetylcitrulline => arginine (module M00845, partly present)]
(1) L-Glutamate => N-Acetyl-L-glutamate. Acetyl-CoA + L-Glutamate <=> CoA + N-Acetyl-L-glutamate (R00259, EC 2.3.1.1). Catalysed by N-acetylglutamate synthase: ypeA (ATE51_03898).
(2) N-Acetyl-L-glutamate => N-Acetyl-L-glutamate 5-phosphate. ATP + N-Acetyl-L-glutamate <=> ADP + N-Acetyl-L-glutamate 5-phosphate (R02649, EC 2.7.2.8). Catalysed by acetylglutamate kinase: argB (ATE51_03896).
(3) N-Acetyl-L-glutamate 5-phosphate => N-Acetyl-L-glutamate 5-semialdehyde. N-Acetyl-L-glutamate 5-semialdehyde + Orthophosphate + NADP+ <=> N-Acetyl-L-glutamate 5-phosphate + NADPH + H+ (R03443, EC 1.2.1.38). Catalysed by N-acetyl-gamma-glutamyl-phosphate reductase: argC (ATE51_03900).
(4) N-Acetyl-L-glutamate 5-semialdehyde => N-Acetylornithine. N-Acetylornithine + 2-Oxoglutarate <=> N-Acetyl-L-glutamate 5-semialdehyde + L-Glutamate (R02283, EC 2.6.1.11). Catalysed by acetylornithine/N-succinyldiaminopimelate aminotransferase: argD.
(5) N-Acetylornithine + Carbamoyl phosphate => N-Acetyl-L-citrulline. Reaction R07245. No gene is listed for this step.
(6) N-Acetyl-L-citrulline => L-Citrulline. Reaction R09107. No gene is listed for this step.
(7) L-Citrulline + L-Aspartate => N-(L-Arginino)succinate. Reaction R01954 (argG), as in step 2 of module M00844.
(8) N-(L-Arginino)succinate => L-Arginine + Fumarate. Reaction R01086 (argH1), as in step 3 of module M00844.

[Tyrosine biosynthesis, chorismate => HPP => tyrosine (module M00025, partly present)]
(1) Chorismate <=> Prephenate (R01715, EC 5.4.99.5). Catalysed by chorismate mutase / prephenate dehydratase: pheA (ATE51_03584).
(2) Prephenate => 3-(4-Hydroxyphenyl)pyruvate. Prephenate + NAD+ <=> 3-(4-Hydroxyphenyl)pyruvate + CO2 + NADH + H+ (R01728, EC 1.3.1.12). Catalysed by prephenate dehydrogenase: tyrA (ATE51_04202).
(3) 3-(4-Hydroxyphenyl)pyruvate => L-Tyrosine. L-Tyrosine + 2-Oxoglutarate <=> 3-(4-Hydroxyphenyl)pyruvate + L-Glutamate (R00734, EC 2.6.1.1, 2.6.1.9). Catalysed by aspartate aminotransferase: ATE51_02124; histidinol-phosphate aminotransferase: hisC.

[Isoleucine biosynthesis, pyruvate => 2-oxobutanoate (module M00535, partly present)]
(1) Pyruvate => (R)-2-Methylmalate. Reaction R07399. No gene is listed for this step.
(2) (R)-2-Methylmalate => 2-Methylmaleate. (R)-2-Methylmalate <=> 2-Methylmaleate + H2O (R03896, EC 4.2.1.35). Catalysed by 3-isopropylmalate/(R)-2-methylmalate dehydratase large subunit: leuC (ATE51_04386); 3-isopropylmalate/(R)-2-methylmalate dehydratase small subunit: leuD1 (ATE51_04384).
(3) 2-Methylmaleate => D-erythro-3-Methylmalate. 2-Methylmaleate + H2O <=> D-erythro-3-Methylmalate (R03898, EC 4.2.1.35). Catalysed by 3-isopropylmalate/(R)-2-methylmalate dehydratase large subunit: leuC; 3-isopropylmalate/(R)-2-methylmalate dehydratase small subunit: leuD1.
(4) D-erythro-3-Methylmalate => 2-Oxobutanoate. 2-Oxobutanoate + CO2 + NADH + H+ <=> D-erythro-3-Methylmalate + NAD+ (R00994, EC 1.1.1.85). Catalysed by 3-isopropylmalate dehydrogenase: leuB (ATE51_04388).

[Further reactions]
* L-Threonine => 2-Oxobutanoate. L-Threonine <=> 2-Oxobutanoate + Ammonia (R00996, EC 4.3.1.19). Catalysed by threonine dehydratase: tdcB (ATE51_01986).
* L-Methionine => S-Adenosyl-L-methionine. Orthophosphate + Diphosphate + S-Adenosyl-L-methionine <=> ATP + L-Methionine + H2O (R00177, EC 2.5.1.6). Catalysed by S-adenosylmethionine synthetase: metK (ATE51_01406).
* S-Ribosyl-L-homocysteine => L-Homocysteine. S-Ribosyl-L-homocysteine <=> (S)-4,5-Dihydroxypentane-2,3-dione + L-Homocysteine (R01291, EC 4.4.1.21). Catalysed by S-ribosylhomocysteine lyase: luxS (ATE51_01210).
* D-Fructose 1,6-bisphosphate <=> D-Glyceraldehyde 3-phosphate. D-Fructose 1,6-bisphosphate <=> Glycerone phosphate + D-Glyceraldehyde 3-phosphate (R01068, EC 4.1.2.13). Catalysed by fructose-bisphosphate aldolase, class II: fba (ATE51_01054).
* Prephenate => Phenylpyruvate. Prephenate <=> Phenylpyruvate + H2O + CO2 (R01373, EC 4.2.1.51). Catalysed by chorismate mutase / prephenate dehydratase: pheA.
* Phenylpyruvate => L-Phenylalanine. L-Phenylalanine + 2-Oxoglutarate <=> Phenylpyruvate + L-Glutamate (R00694, EC 2.6.1.1, 2.6.1.9). Catalysed by aspartate aminotransferase: ATE51_02124; histidinol-phosphate aminotransferase: hisC.
* L-Arogenate => L-Phenylalanine. L-Arogenate <=> L-Phenylalanine + H2O + CO2 (R00691, EC 4.2.1.51). Catalysed by chorismate mutase / prephenate dehydratase: pheA.
* D-Ribose 5-phosphate => 5-Phospho-alpha-D-ribose 1-diphosphate. ATP + D-Ribose 5-phosphate <=> AMP + 5-Phospho-alpha-D-ribose 1-diphosphate (R01049, EC 2.7.6.1). Catalysed by ribose-phosphate pyrophosphokinase: prs (ATE51_01714).
* Pyruvate => Oxaloacetate. ATP + Pyruvate + HCO3- <=> ADP + Orthophosphate + Oxaloacetate (R00344, EC 6.4.1.1). Catalysed by pyruvate carboxylase subunit A: cfiB (ATE51_01546); pyruvate carboxylase subunit B: cfiA (ATE51_01684).
* 3-Methyl-2-oxobutanoic acid => alpha-Isopropylmalate. alpha-Isopropylmalate + CoA <=> Acetyl-CoA + 3-Methyl-2-oxobutanoic acid + H2O (R01213, EC 2.3.3.13). Catalysed by 2-isopropylmalate synthase: ATE51_03120, leuA (ATE51_04390).
* alpha-Isopropylmalate => (2R,3S)-3-Isopropylmalate. (2R,3S)-3-Isopropylmalate <=> alpha-Isopropylmalate (R10170, EC 4.2.1.33). Catalysed by 3-isopropylmalate/(R)-2-methylmalate dehydratase large subunit: leuC; 3-isopropylmalate/(R)-2-methylmalate dehydratase small subunit: leuD1.
* (2R,3S)-3-Isopropylmalate => 4-Methyl-2-oxopentanoate. (2R,3S)-3-Isopropylmalate + NAD+ <=> 4-Methyl-2-oxopentanoate + CO2 + NADH + H+ (R10052, EC 1.1.1.85). Catalysed by 3-isopropylmalate dehydrogenase: leuB.
* L-Aspartate <=> Oxaloacetate. L-Aspartate + 2-Oxoglutarate <=> Oxaloacetate + L-Glutamate (R00355, EC 2.6.1.1). Catalysed by aspartate aminotransferase: ATE51_02124.
* L-Glutamate => L-Glutamine. ATP + L-Glutamate + Ammonia <=> ADP + Orthophosphate + L-Glutamine (R00253, EC 6.3.1.2). Catalysed by glutamine synthetase: glnA (ATE51_02224).
* L-Glutamine => L-Glutamate. 2 L-Glutamate + NADP+ <=> L-Glutamine + 2-Oxoglutarate + NADPH + H+ (R00114, EC 1.4.1.13). Catalysed by glutamate synthase (NADPH) large chain: gltB_1 (ATE51_00022); glutamate synthase (NADPH) small chain: gltB_2 (ATE51_00024).
* Glycine <=> L-Serine. 5,10-Methylenetetrahydrofolate + Glycine + H2O <=> Tetrahydrofolate + L-Serine (R00945, EC 2.1.2.1). Catalysed by glycine hydroxymethyltransferase: glyA (ATE51_03410).
* L-Serine => Pyruvate. L-Serine <=> Pyruvate + Ammonia (R00220, EC 4.3.1.17, 4.3.1.19). Catalysed by L-serine dehydratase: tdcG (ATE51_00280); threonine dehydratase: tdcB.
* (S)-1-Pyrroline-5-carboxylate => L-Proline. L-Proline + NAD+ <=> (S)-1-Pyrroline-5-carboxylate + NADH + H+ (R01248, EC 1.5.1.2). Catalysed by pyrroline-5-carboxylate reductase: proC.
* O-Phospho-L-serine => L-Cysteine. O-Phospho-L-serine + Hydrogen sulfide <=> L-Cysteine + Orthophosphate (R07274, EC 2.5.1.47). Catalysed by cysteine synthase: cysK.
* L-Histidinol => L-Histidine. L-Histidinol + 2 NAD+ + H2O <=> L-Histidine + 2 NADH + 2 H+ (R01158, EC 1.1.1.23). Catalysed by histidinol dehydrogenase: hisD.
* L-Leucine <=> 4-Methyl-2-oxopentanoate. L-Leucine + 2-Oxoglutarate <=> 4-Methyl-2-oxopentanoate + L-Glutamate (R01090, EC 2.6.1.42). Catalysed by branched-chain amino acid aminotransferase: ilvE.

[Modules complete in this genome]
* Valine/isoleucine biosynthesis, pyruvate => valine / 2-oxobutanoate => isoleucine (M00019)
* Serine biosynthesis, glycerate-3P => serine (M00020)
* Cysteine biosynthesis, serine => cysteine (M00021)
* Shikimate pathway, phosphoenolpyruvate + erythrose-4P => chorismate (M00022)
* Tryptophan biosynthesis, chorismate => tryptophan (M00023)
* Histidine biosynthesis, PRPP => histidine (M00026)
* Citrate cycle, first carbon oxidation, oxaloacetate => 2-oxoglutarate (M00010)
* Glycolysis, core module involving three-carbon compounds (M00002)
* PRPP biosynthesis, ribose-5P => PRPP (M00005)
* Pentose phosphate pathway, non-oxidative phase, fructose-6P => ribose-5P (M00007)
* Proline biosynthesis, glutamate => proline (M00015)
* Lysine biosynthesis, succinyl-DAP pathway, aspartate => lysine (M00016)
* Threonine biosynthesis, aspartate => homoserine => threonine (M00018)
* Isoleucine biosynthesis, threonine => 2-oxobutanoate => isoleucine (M00570)
* Leucine biosynthesis, 2-oxoisovalerate => 2-oxoisocaproate (M00432)
* Arginine biosynthesis, ornithine => arginine (M00844)
